One subsystem of AGORA2 Erysipelotrichaceae nov ERR1022333, a genome-scale metabolic model of Erysipelotrichaceae nov ERR1022333, version 2.01: 18 reactions and 6 genes.

1. Hydrolysis of L-alanyl-L-aspartate, EC 3.4.11.23
   L-alanyl-L-aspartate + Water <=> L-alanine + L-aspartate  (cytosol)
   Genes: (ERR1022333.contigs.RAST.CDS.1107 or ERR1022333.contigs.RAST.CDS.46) or (ERR1022333.contigs.RAST.CDS.2404 or ERR1022333.contigs.RAST.CDS.1265 or ERR1022333.contigs.RAST.CDS.1826) or ERR1022333.contigs.RAST.CDS.1642
   MetaNetX MNXR63966

2. Hydrolysis of L-alanyl-L-glutamine, EC 3.4.11.23
   L-alanyl-L-glutamine + Water <=> L-alanine + L-glutamine  (cytosol)
   Genes: (ERR1022333.contigs.RAST.CDS.46 or ERR1022333.contigs.RAST.CDS.1107) or (ERR1022333.contigs.RAST.CDS.1265 or ERR1022333.contigs.RAST.CDS.1826 or ERR1022333.contigs.RAST.CDS.2404) or ERR1022333.contigs.RAST.CDS.1642
   MetaNetX MNXR63967

3. Hydrolysis of L-alanyl-L-glutamate, EC 3.4.11.23
   L-alanyl-L-glutamate + Water <=> L-alanine + L-glutamate  (cytosol)
   Genes: (ERR1022333.contigs.RAST.CDS.1107 or ERR1022333.contigs.RAST.CDS.46) or (ERR1022333.contigs.RAST.CDS.1826 or ERR1022333.contigs.RAST.CDS.1265 or ERR1022333.contigs.RAST.CDS.2404) or ERR1022333.contigs.RAST.CDS.1642
   MetaNetX MNXR46338

4. Hydrolysis of L-alanylglycine, EC 3.4.11.23
   L-alanylglycine + Water <=> L-alanine + Glycine  (cytosol)
   Genes: (ERR1022333.contigs.RAST.CDS.1107 or ERR1022333.contigs.RAST.CDS.46) or (ERR1022333.contigs.RAST.CDS.2404 or ERR1022333.contigs.RAST.CDS.1265 or ERR1022333.contigs.RAST.CDS.1826) or ERR1022333.contigs.RAST.CDS.1642
   MetaNetX MNXR63968

5. Hydrolysis of L-alanyl-L-histidine, EC 3.4.11.23
   L-alanyl-L-histidine + Water <=> L-alanine + L-histidine  (cytosol)
   Genes: (ERR1022333.contigs.RAST.CDS.1107 or ERR1022333.contigs.RAST.CDS.46) or (ERR1022333.contigs.RAST.CDS.2404 or ERR1022333.contigs.RAST.CDS.1265 or ERR1022333.contigs.RAST.CDS.1826) or ERR1022333.contigs.RAST.CDS.1642
   MetaNetX MNXR63969

6. Hydrolysis of L-alanyl-L-leucine, EC 3.4.11.23
   L-alanyl-L-leucine + Water <=> L-alanine + L-leucine  (cytosol)
   Genes: (ERR1022333.contigs.RAST.CDS.46 or ERR1022333.contigs.RAST.CDS.1107) or (ERR1022333.contigs.RAST.CDS.2404 or ERR1022333.contigs.RAST.CDS.1265 or ERR1022333.contigs.RAST.CDS.1826) or ERR1022333.contigs.RAST.CDS.1642
   MetaNetX MNXR14387

7. Hydrolysis of L-alanyl-L-threonine, EC 3.4.11.23
   L-alanyl-L-threonine + Water <=> L-alanine + L-threonine  (cytosol)
   Genes: (ERR1022333.contigs.RAST.CDS.46 or ERR1022333.contigs.RAST.CDS.1107) or (ERR1022333.contigs.RAST.CDS.1265 or ERR1022333.contigs.RAST.CDS.1826 or ERR1022333.contigs.RAST.CDS.2404) or ERR1022333.contigs.RAST.CDS.1642
   MetaNetX MNXR80879

8. Hydrolysis of L-methionyl-L-alanine, EC 3.4.11.23
   Water + L-methionyl-L-alanine <=> L-alanine + L-methionine  (cytosol)
   Genes: (ERR1022333.contigs.RAST.CDS.1107 or ERR1022333.contigs.RAST.CDS.46) or (ERR1022333.contigs.RAST.CDS.2404 or ERR1022333.contigs.RAST.CDS.1826 or ERR1022333.contigs.RAST.CDS.1265) or ERR1022333.contigs.RAST.CDS.1642
   MetaNetX MNXR80876

9. Hydrolysis of Glycyl-L-methionine, EC 3.4.11.23
   Glycyl-L-methionine + Water <=> Glycine + L-methionine  (cytosol)
   Genes: (ERR1022333.contigs.RAST.CDS.1107 or ERR1022333.contigs.RAST.CDS.46) or (ERR1022333.contigs.RAST.CDS.2404 or ERR1022333.contigs.RAST.CDS.1265 or ERR1022333.contigs.RAST.CDS.1826) or ERR1022333.contigs.RAST.CDS.1642
   MetaNetX MNXR63965

10. Hydrolysis of Glycyl-L-asparagine, EC 3.4.11.23
   Glycyl-L-asparagine + Water <=> L-asparagine + Glycine  (cytosol)
   Genes: (ERR1022333.contigs.RAST.CDS.46 or ERR1022333.contigs.RAST.CDS.1107) or (ERR1022333.contigs.RAST.CDS.1826 or ERR1022333.contigs.RAST.CDS.1265 or ERR1022333.contigs.RAST.CDS.2404) or ERR1022333.contigs.RAST.CDS.1642
   MetaNetX MNXR63971

11. Hydrolysis of Glycyl-L-aspartate, EC 3.4.11.23
   Glycyl-L-aspartate + Water <=> L-aspartate + Glycine  (cytosol)
   Genes: (ERR1022333.contigs.RAST.CDS.1107 or ERR1022333.contigs.RAST.CDS.46) or (ERR1022333.contigs.RAST.CDS.1265 or ERR1022333.contigs.RAST.CDS.1826 or ERR1022333.contigs.RAST.CDS.2404) or ERR1022333.contigs.RAST.CDS.1642
   MetaNetX MNXR63975

12. Hydrolysis of Glycyl-L-glutamine, EC 3.4.11.23
   Glycyl-L-glutamine + Water <=> L-glutamine + Glycine  (cytosol)
   Genes: (ERR1022333.contigs.RAST.CDS.1107 or ERR1022333.contigs.RAST.CDS.46) or (ERR1022333.contigs.RAST.CDS.2404 or ERR1022333.contigs.RAST.CDS.1265 or ERR1022333.contigs.RAST.CDS.1826) or ERR1022333.contigs.RAST.CDS.1642
   MetaNetX MNXR63972

13. Hydrolysis of Glycyl-L-glutamate, EC 3.4.11.23
   Glycyl-L-glutamate + Water <=> L-glutamate + Glycine  (cytosol)
   Genes: (ERR1022333.contigs.RAST.CDS.46 or ERR1022333.contigs.RAST.CDS.1107) or (ERR1022333.contigs.RAST.CDS.2404 or ERR1022333.contigs.RAST.CDS.1265 or ERR1022333.contigs.RAST.CDS.1826) or ERR1022333.contigs.RAST.CDS.1642
   MetaNetX MNXR63973

14. Hydrolysis of Glycylleucine, EC 3.4.11.2
   Glycylleucine + Water <=> Glycine + L-leucine  (cytosol)
   Genes: (ERR1022333.contigs.RAST.CDS.46 or ERR1022333.contigs.RAST.CDS.1107) or (ERR1022333.contigs.RAST.CDS.1265 or ERR1022333.contigs.RAST.CDS.1826 or ERR1022333.contigs.RAST.CDS.2404) or ERR1022333.contigs.RAST.CDS.1642
   MetaNetX MNXR100349

15. Hydrolysis of Glycylphenylalanine, EC 3.4.11.2
   Glycylphenylalanine + Water <=> Glycine + L-phenylalanine  (cytosol)
   Genes: (ERR1022333.contigs.RAST.CDS.46 or ERR1022333.contigs.RAST.CDS.1107) or (ERR1022333.contigs.RAST.CDS.1265 or ERR1022333.contigs.RAST.CDS.1826 or ERR1022333.contigs.RAST.CDS.2404) or ERR1022333.contigs.RAST.CDS.1642
   MetaNetX MNXR100357

16. Hydrolysis of Prolylglycine, EC 3.4.13.18
   Glycylproline + Water <=> Glycine + L-proline  (cytosol)
   Genes: (ERR1022333.contigs.RAST.CDS.46 or ERR1022333.contigs.RAST.CDS.1107) or (ERR1022333.contigs.RAST.CDS.2404 or ERR1022333.contigs.RAST.CDS.1826 or ERR1022333.contigs.RAST.CDS.1265) or ERR1022333.contigs.RAST.CDS.1642
   MetaNetX MNXR100360

17. Hydrolysis of Glycyl-L-tyrosine, EC 3.4.11.23
   Glycyl-L-tyrosine + Water <=> Glycine + L-tyrosine  (cytosol)
   Genes: (ERR1022333.contigs.RAST.CDS.46 or ERR1022333.contigs.RAST.CDS.1107) or (ERR1022333.contigs.RAST.CDS.2404 or ERR1022333.contigs.RAST.CDS.1265 or ERR1022333.contigs.RAST.CDS.1826) or ERR1022333.contigs.RAST.CDS.1642
   MetaNetX MNXR29607

18. Gly-Cys aminopeptidase
   Gly-Cys + Water => L-cysteine + Glycine  (cytosol)
   Genes: (ERR1022333.contigs.RAST.CDS.46 or ERR1022333.contigs.RAST.CDS.1107) or (ERR1022333.contigs.RAST.CDS.2404 or ERR1022333.contigs.RAST.CDS.1826 or ERR1022333.contigs.RAST.CDS.1265) or ERR1022333.contigs.RAST.CDS.1642
   MetaNetX MNXR29604

Genes: ERR1022333.contigs.RAST.CDS.1107, ERR1022333.contigs.RAST.CDS.46, ERR1022333.contigs.RAST.CDS.2404, ERR1022333.contigs.RAST.CDS.1265, ERR1022333.contigs.RAST.CDS.1826, ERR1022333.contigs.RAST.CDS.1642

Subsystem: Peptide metabolism